# Cardiolipin Biosynthesis CL(8:0/14:0/15:0/19:0) (SMP0230165)

Organism: Homo sapiens
Category: Metabolite Pathway / Metabolic

## Reactions among these elements
1. Dihydroxyacetone phosphate + NADH => Glycerol 3-phosphate + NAD; catalysed by Glycerol-3-phosphate dehydrogenase [NAD(+)], cytoplasmic (GPD1)
2. Octanoyl-CoA + Glycerol 3-phosphate => Coenzyme A + LysoPA(8:0/0:0); catalysed by Glycerol-3-phosphate acyltransferase (GPAM)
3. LysoPA(8:0/0:0) + Tetradecanoyl-CoA  => Coenzyme A + PA(8:0/14:0); catalysed by 1-Acyl-sn-glycerol-3-phosphate acyltransferase epsilon

## Proteins
Glycerol-3-phosphate dehydrogenase [NAD(+)], cytoplasmic (GPD1, P21695); 1-Acyl-sn-glycerol-3-phosphate acyltransferase epsilon (AGPAT5, Q9NUQ2); Phosphatidate cytidylyltransferase 2 (CDS2, O95674); CDP-diacylglycerol--glycerol-3-phosphate 3-phosphatidyltransferase, mitochondrial (PGS1, Q32NB8); Phosphatidylglycerophosphatase and protein-tyrosine phosphatase 1 (PTPMT1, Q8WUK0); Cardiolipin synthase (CRLS1, Q9UJA2); Glycerol-3-phosphate acyltransferase

## Genes in the diagram
GPAM

## Metabolites
Coenzyme A; Cytidine monophosphate; Cytidine triphosphate; Dihydroxyacetone phosphate; Glycerol 3-phosphate; Hydrogen Ion; LysoPA(8:0/0:0); NAD; NADH; Octanoyl-CoA; PA(8:0/14:0); PG(16:0/16:0); Phosphate; Pyrophosphate; Tetradecanoyl-CoA ; Water

## Description
Cardiolipin (CL) is an important component of the inner mitochondrial membrane where it constitutes about 20% of the total lipid composition. It is essential for the optimal function of numerous enzymes that are involved in mitochondrial energy metabolism (Wikipedia). Cardiolipin biosynthesis occurs mainly in the mitochondria, but there also exists an alternative synthesis route for CDP-diacylglycerol that takes place in the endoplasmic reticulum. This second route may supplement this pathway. All membrane-localized enzymes are coloured dark green in the image. First, dihydroxyacetone phosphate (or glycerone phosphate) from glycolysis is used by the cytosolic enzyme glycerol-3-phosphate dehydrogenase [NAD(+)] to synthesize sn-glycerol 3-phosphate. Second, the mitochondrial outer membrane enzyme glycerol-3-phosphate acyltransferase esterifies an acyl-group to the sn-1 position of sn-glycerol 3-phosphate to form 1-acyl-sn-glycerol 3-phosphate (lysophosphatidic acid or LPA). Third, the enzyme 1-acyl-sn-glycerol-3-phosphate acyltransferase converts LPA into phosphatidic acid (PA or 1,2-diacyl-sn-glycerol 3-phosphate) by esterifying an acyl-group to the sn-2 position of the glycerol backbone. PA is then transferred to the inner mitochondrial membrane to continue cardiolipin synthesis. Fourth, magnesium-dependent phosphatidate cytidylyltransferase catalyzes the conversion of PA into CDP-diacylglycerol. Fifth, CDP-diacylglycerol--glycerol-3-phosphate 3-phosphatidyltransferase synthesizes phosphatidylglycerophosphate (PGP). Sixth, phosphatidylglycerophosphatase and protein-tyrosine phosphatase dephosphorylates PGP to form phosphatidylglycerol (PG). Last, cardiolipin synthase catalyzes the synthesis of cardiolipin by transferring a phosphatidyl group from a second CDP-diacylglycerol to PG. It requires a divalent metal cation cofactor.

## References
PMID 16678169, PMID 21173190, PMID 22409430, PMID 16460752, PMID 24549054, PMID 7772607, PMID 14702039, PMID 17974005